The Consensus Genome-Scale Metabolic Model of Yeast (hongzhonglu/digital_cell_course): Galactose metabolism
Organism: Saccharomyces cerevisiae S288C
5 reactions and 2 genes.

1. UTP-glucose-1-phosphate uridylyltransferase, EC 2.7.7.9
   D-glucose 1-phosphate + H+ + UTP ⇌ diphosphate + UDP-D-glucose  (cytoplasm)
   Genes: YHL012W or UGP1 [YKL035W]
   Evidence: PMID 7588797
   Note: MetaNetX ID curated (PR #220)

2. ATP:D-tagatose 6-phosphotransferase, EC 2.7.1.101
   ATP + D-tagatose → ADP + H+ + D-tagatofuranose 6-phosphate  (cytoplasm)
   Note: added after the Biolog update (PR #149); seed:rxn02094;D-tagatose_C Source

3. D-tagatose 6-phosphate 4-epimerase
   D-tagatofuranose 6-phosphate ⇌ D-fructose 6-phosphate  (cytoplasm)
   Note: added after the Biolog update (PR #149); D-tagatose_C Source

4. a-galactosidase (stachyose), EC 3.2.1.22
   H2O + stachyose → D-galactose + raffinose  (cytoplasm)
   Note: metabolites observed in metabolomics data (PR #156)

5. stachyose synthase, EC 2.4.1.-
   sucrose + stachyose → 2 raffinose  (cytoplasm)
   Note: metabolites observed in metabolomics data (PR #156)